One subsystem of 76859.52 (emmamglass/PATHGENN), a genome-scale metabolic model of Fusobacterium animalis: 6 reactions and 4 genes.
The model file names no subsystems; reactions are grouped by the subsystem or pathway that their identifiers have in BiGG, VMH, KEGG or MetaCyc, so a group may be only a fragment of its pathway.
The model names genes by KEGG entries, such as psyt:DSAG12_01122. These are probably homologs, not this organism's own genes.

1. Isovaleryl-Coa Dehydrogenase, EC 1.3.8.4, 1.3.99.10, 1.3.99.3
   Isovaleryl-CoA + FAD ⇌ Dimethylacryloyl-CoA + FADH2  (cytosol)
   Genes: psyt:DSAG12_01122

2. (S)-Methylmalonate semialdehyde:NAD+ oxidoreductase, EC 1.2.1.3
   3-Oxo-2-methylpropanoate + H2O + NAD ⇌ Methylmalonate + NADH + 2 H+  (cytosol)
   Genes: fus:HMPREF0409_00162

3. 3-methyl-2-oxobutanoate dehydrogenase, 4-Methyl-2-oxopentanoate transforming, EC 1.2.4.4
   TPP + 4MOP + H+ ⇌ 3-Methyl-1-hydroxybutyl-TPP + CO2  (cytosol)
   Genes: vbl:L21SP4_02476 or sta:STHERM_c19760

4. 3-methyl-2-oxobutanoate dehydrogenase, 3-Methyl-2-oxopentanoate transforming, EC 1.2.4.4
   3MOP + TPP + H+ ⇌ 2-Methyl-1-hydroxybutyl-TPP + CO2  (cytosol)
   Genes: vbl:L21SP4_02476 or sta:STHERM_c19760

5. 3-methyl-2-oxobutanoate dehydrogenase, 2-Methyl-1-hydroxypropyl-ThPP transforming, EC 1.2.4.4
   2-Methyl-1-hydroxypropyl-TPP + Lipoamide ⇌ TPP + S-(2-Methylpropionyl)-dihydrolipoamide  (cytosol)
   Genes: vbl:L21SP4_02476 or sta:STHERM_c19760

6. 3-methyl-2-oxobutanoate dehydrogenase, EC 1.2.4.4
   TPP + H+ + 3-Methyl-2-oxobutanoate ⇌ CO2 + 2-Methyl-1-hydroxypropyl-TPP  (cytosol)
   Genes: vbl:L21SP4_02476 or sta:STHERM_c19760

Genes: vbl:L21SP4_02476, sta:STHERM_c19760, psyt:DSAG12_01122, fus:HMPREF0409_00162

Subsystem: Valine, leucine and isoleucine degradation